A KEGG organism pathway
Organism: Flavobacteriaceae bacterium 3519-10 (Prokaryotes > Bacteria > Bacteroidota > unclassified Flavobacteriaceae)
Derived from the reference map by orthology, which does not show that the pathway is active here.

Genes:
FIC_00034: Endonuclease III [K10773; EC 3.2.2.-, 4.2.99.18]
FIC_01867: Uracil-DNA glycosylase [K03648; EC 3.2.2.27]
FIC_00462: A/G-specific adenine glycosylase [K03575; EC 3.2.2.31]
FIC_01116: DNA-3-methyladenine glycosylase II [K03652; EC 3.2.2.21]
FIC_00988: Formamidopyrimidine-DNA glycolase [K05522; EC 3.2.2.-, 4.2.99.18]
FIC_02096: Endonuclease [K05522; EC 3.2.2.-, 4.2.99.18]
FIC_02398: DNA-3-methyladenine glycosylase [K01246; EC 3.2.2.20]
FIC_01171: Exodeoxyribonuclease III [K01142; EC 3.1.11.2]
FIC_01919: Exodeoxyribonuclease III [K01142; EC 3.1.11.2]
FIC_00724: DNA polymerase I [K02335; EC 2.7.7.7]
FIC_02060: Single-stranded-DNA-specific exonuclease recJ [K07462; EC 3.1.-.-]
FIC_01384: DNA ligase [K01972; EC 6.5.1.2]

Name of this pathway: Base excision repair - Flavobacteriaceae bacterium 3519-10
KEGG pathway fba03410
Class: Genetic Information Processing > Replication and repair
